One subsystem of model_modified (SysBioChalmers/EnzymeConstrained_humanModels), a genome-scale metabolic model of Homo sapiens: 1062 reactions and 152 genes (part 2 of 5).

211. HMR_6254
   leukotriene A4 [cytosol] ⇌ leukotriene A4 [extracellular]

212. HMR_6257
   reverse triiodthyronine [cytosol] ⇌ reverse triiodthyronine [extracellular]
   Genes: SLCO4A1

213. HMR_6275
   ascorbate [extracellular] + 2 Na+ [extracellular] → ascorbate [cytosol] + 2 Na+ [cytosol]
   Genes: SLC23A2 or SLC23A1

214. HMR_6366
   deoxyguanosine [cytosol] ⇌ deoxyguanosine [extracellular]
   Genes: SLC29A1

215. HMR_6367
   deoxyadenosine [cytosol] ⇌ deoxyadenosine [extracellular]
   Genes: SLC29A1

216. HMR_6368
   deoxycytidine [cytosol] ⇌ deoxycytidine [extracellular]
   Genes: SLC29A1

217. HMR_6369
   deoxyinosine [cytosol] → deoxyinosine [extracellular]
   Genes: SLC29A1

218. HMR_6406
   ATP [cytosol] + H2O [cytosol] + lipoic acid [extracellular] + 2 Na+ [extracellular] → ADP [cytosol] + lipoic acid [cytosol] + 2 Na+ [cytosol] + Pi [cytosol]
   Genes: SLC5A6

219. HMR_6424
   alpha-tocotrienol [cytosol] ⇌ alpha-tocotrienol [extracellular]

220. HMR_6439
   gamma-tocotrienol [extracellular] → gamma-tocotrienol [cytosol]

221. HMR_6462
   gamma-tocopherol [cytosol] ⇌ gamma-tocopherol [extracellular]

222. HMR_6474
   alpha-tocopherol [cytosol] ⇌ alpha-tocopherol [extracellular]

223. HMR_6505
   riboflavin [cytosol] ⇌ riboflavin [extracellular]

224. HMR_6516
   hydrogen-cyanide [cytosol] ⇌ hydrogen-cyanide [extracellular]

225. HMR_7109
   benzo[a]pyrene [extracellular] → benzo[a]pyrene [cytosol]

226. HMR_7111
   naphthalene [extracellular] → naphthalene [cytosol]

227. HMR_7113
   aflatoxin B1 [extracellular] → aflatoxin B1 [cytosol]

228. HMR_7115
   trichloroethene [extracellular] → trichloroethene [cytosol]

229. HMR_7117
   bromobenzene [extracellular] → bromobenzene [cytosol]

230. HMR_7119
   7,12-dimethylbenz[a]anthracene [extracellular] → 7,12-dimethylbenz[a]anthracene [cytosol]

231. HMR_7121
   4-(n-nitrosomethylamino)-1-(3-pyridyl)-1-butanone [extracellular] → 4-(n-nitrosomethylamino)-1-(3-pyridyl)-1-butanone [cytosol]

232. HMR_7123
   1-nitronaphthalene [extracellular] → 1-nitronaphthalene [cytosol]

233. HMR_7125
   1,1-dichloroethylene [extracellular] → 1,1-dichloroethylene [cytosol]

234. HMR_7127
   1,2-dibromoethane [extracellular] → 1,2-dibromoethane [cytosol]

235. HMR_7633
   2 ATP [cytosol] + 2 H2O [cytosol] + 3 histamine [cytosol] → 2 ADP [cytosol] + 3 histamine [extracellular] + 2 Pi [cytosol]
   Genes: SLC18A2

236. HMR_7634
   3 5-hydroxy-L-tryptophan [cytosol] + 2 ATP [cytosol] + 2 H2O [cytosol] → 3 5-hydroxy-L-tryptophan [extracellular] + 2 ADP [cytosol] + 2 Pi [cytosol]
   Genes: SLC18A2

237. HMR_7635
   3 adrenaline [cytosol] + 2 ATP [cytosol] + 2 H2O [cytosol] → 2 ADP [cytosol] + 3 adrenaline [extracellular] + 2 Pi [cytosol]
   Genes: SLC18A2

238. HMR_9192
   adrenaline [cytosol] ⇌ adrenaline [extracellular]
   Genes: SLC29A4

239. HMR_7639
   D-aspartate [extracellular] + H+ [extracellular] + K+ [cytosol] + 3 Na+ [extracellular] → D-aspartate [cytosol] + H+ [cytosol] + K+ [extracellular] + 3 Na+ [cytosol]
   Genes: SLC1A2

240. HMR_7666
   biotin [extracellular] + H+ [extracellular] → biotin [cytosol] + H+ [cytosol]
   Genes: SLC16A1

241. HMR_7667
   ATP [cytosol] + biotin [extracellular] + H2O [cytosol] + 2 Na+ [extracellular] → ADP [cytosol] + biotin [cytosol] + 2 Na+ [cytosol] + Pi [cytosol]
   Genes: SLC5A6

242. HMR_7690
   PNP [cytosol] ⇌ PNP [extracellular]

243. HMR_7691
   ATP [cytosol] + cAMP [cytosol] + H2O [cytosol] → ADP [cytosol] + cAMP [extracellular] + Pi [cytosol]
   Genes: ABCC5 or ABCC4

244. HMR_7692
   ATP [cytosol] + cGMP [cytosol] + H2O [cytosol] → ADP [cytosol] + cGMP [extracellular] + Pi [cytosol]
   Genes: ABCC5 or ABCC4

245. HMR_7735
   heme [cytosol] ⇌ heme [extracellular]
   Genes: SLC46A1

246. HMR_7787
   CTP [cytosol] → CTP [extracellular]

247. HMR_7896
   ethanolamine [cytosol] ⇌ ethanolamine [extracellular]

248. HMR 7898
   ITP [cytosol] ⇌ ITP [extracellular]

249. HMR 7900
   dITP [cytosol] ⇌ dITP [extracellular]

250. HMR_7904
   Na+ [extracellular] + selenate [extracellular] → Na+ [cytosol] + selenate [cytosol]
   Genes: SLC13A1

251. HMR_7905
   ADP-ribose [cytosol] ⇌ ADP-ribose [extracellular]

252. HMR_7964
   ATP [cytosol] + estrone-glucuronide [cytosol] + H2O [cytosol] → ADP [cytosol] + estrone-glucuronide [extracellular] + Pi [cytosol]
   Genes: ABCC3

253. HMR_7967
   androsterone-glucuronide [cytosol] + ATP [cytosol] + H2O [cytosol] → ADP [cytosol] + androsterone-glucuronide [extracellular] + Pi [cytosol]
   Genes: ABCC1

254. HMR_7982
   ATP [cytosol] + etiocholan-3alpha-ol-17-one 3-glucuronide [cytosol] + H2O [cytosol] → ADP [cytosol] + etiocholan-3alpha-ol-17-one 3-glucuronide [extracellular] + Pi [cytosol]
   Genes: ABCC1

255. HMR_7986
   16-glucuronide-estriol [cytosol] + ATP [cytosol] + H2O [cytosol] → 16-glucuronide-estriol [extracellular] + ADP [cytosol] + Pi [cytosol]
   Genes: ABCC1

256. HMR_7990
   5alpha-dihydrotestosterone-glucuronide [cytosol] + ATP [cytosol] + H2O [cytosol] → 5alpha-dihydrotestosterone-glucuronide [extracellular] + ADP [cytosol] + Pi [cytosol]
   Genes: ABCC1

257. HMR_7994
   vitamin D2 [cytosol] ⇌ vitamin D2 [extracellular]

258. HMR_8057
   ebastine [cytosol] ⇌ ebastine [extracellular]

259. HMR_8076
   2 HCO3- [cytosol] + Na+ [cytosol] → 2 HCO3- [extracellular] + Na+ [extracellular]
   Genes: SLC4A7

260. HMR_8077
   3 HCO3- [cytosol] + Na+ [cytosol] → 3 HCO3- [extracellular] + Na+ [extracellular]
   Genes: SLC4A7

261. HMR_8081
   L-dopa [cytosol] ⇌ L-dopa [extracellular]
   Genes: SLC16A10

262. HMR_8225
   acetyl-CoA [cytosol] ⇌ acetyl-CoA [Golgi apparatus]
   Genes: SLC33A1

263. HMR_8340
   L-arabinose [cytosol] ⇌ L-arabinose [extracellular]

264. HMR_8354
   4-aminobutyrate [extracellular] + H+ [extracellular] → 4-aminobutyrate [cytosol] + H+ [cytosol]
   Genes: SLC36A1

265. HMR_8364
   acetone [extracellular] + H+ [extracellular] → acetone [cytosol] + H+ [cytosol]
   Genes: SLC16A3 or SLC16A1

266. HMR 8374
   chitin-component [cytosol] ⇌ chitin-component [extracellular]

267. HMR_8408
   H2O2 [cytosol] ⇌ H2O2 [extracellular]

268. HMR_8429
   creatine [extracellular] + 2 Na+ [extracellular] → creatine [cytosol] + 2 Na+ [cytosol]
   Genes: SLC6A8

269. HMR 8567
   maltodecaose [cytosol] ⇌ maltodecaose [extracellular]

270. HMR_8586
   maltose [cytosol] ⇌ maltose [extracellular]
   Genes: SLC2A3

271. HMR_8612
   aquacob(III)alamin [extracellular] → aquacob(III)alamin [cytosol]

272. HMR_8633
   ATP [cytosol] + bilirubin-monoglucuronoside [cytosol] + H2O [cytosol] → ADP [cytosol] + bilirubin-monoglucuronoside [extracellular] + Pi [cytosol]
   Genes: ABCC1

273. HMR_8658
   ATP [cytosol] + cholate [cytosol] + H2O [cytosol] → ADP [cytosol] + cholate [extracellular] + Pi [cytosol]
   Genes: ABCC3

274. HMR_8678
   cortisol [cytosol] ⇌ cortisol [extracellular]

275. HMR_8760
   D-tagatose [extracellular] → D-tagatose [cytosol]

276. HMR_8846
   dehydroascorbic acid [cytosol] ⇌ dehydroascorbic acid [extracellular]
   Genes: SLC2A3 or SLC2A1 or SLC2A4

277. HMR_8847
   dehydroepiandrosterone sulfate [extracellular] + HCO3- [cytosol] → dehydroepiandrosterone sulfate [cytosol] + HCO3- [extracellular]
   Genes: SLCO2B1

278. HMR_8850
   ATP [cytosol] + H2O [cytosol] + testosterone glucuronide [cytosol] → ADP [cytosol] + Pi [cytosol] + testosterone glucuronide [extracellular]
   Genes: ABCC1

279. HMR_8867
   D-xylose [cytosol] ⇌ D-xylose [extracellular]
   Genes: SLC2A3

280. HMR_8878
   globoside [cytosol] ⇌ globoside [extracellular]

281. HMR_8889
   betaine [extracellular] + 2 Na+ [extracellular] → betaine [cytosol] + 2 Na+ [cytosol]
   Genes: SLC6A12

282. HMR_8901
   GQ1b [cytosol] ⇌ GQ1b [extracellular]

283. HMR_8925
   Na+ [extracellular] + NH3 [cytosol] → Na+ [cytosol] + NH3 [extracellular]
   Genes: SLC9A1

284. HMR_8929
   D-proline [extracellular] + H+ [extracellular] → D-proline [cytosol] + H+ [cytosol]
   Genes: SLC36A1

285. HMR_8930
   ATP [cytosol] + H2O [cytosol] + 2 Na+ [extracellular] + pantothenate [extracellular] → ADP [cytosol] + 2 Na+ [cytosol] + pantothenate [cytosol] + Pi [cytosol]
   Genes: SLC5A6

286. HMR_9173
   XTP [cytosol] ⇌ XTP [extracellular]

287. HMR 9176
   estriol [cytosol] ⇌ estriol [extracellular]

288. HMR 9178
   etiocholanolone [cytosol] ⇌ etiocholanolone [extracellular]

289. HMR_9183
   ADP-glucose [cytosol] ⇌ ADP-glucose [extracellular]

290. HMR 9184
   ADP-mannose [cytosol] ⇌ ADP-mannose [extracellular]

291. HMR 9185
   D-ribulose [cytosol] ⇌ D-ribulose [extracellular]

292. HMR_9607
   2 Na+ [extracellular] + pantothenate [extracellular] → 2 Na+ [cytosol] + pantothenate [cytosol]
   Genes: SLC5A6

293. HMR 9608
   lipoic acid [extracellular] + 2 Na+ [extracellular] → lipoic acid [cytosol] + 2 Na+ [cytosol]
   Genes: SLC5A6

294. HMR 9609
   biotin [extracellular] + 2 Na+ [extracellular] → biotin [cytosol] + 2 Na+ [cytosol]
   Genes: SLC5A6

295. HMR 9619
   creatinine [extracellular] + H+ [extracellular] → creatinine [cytosol] + H+ [cytosol]
   Genes: SLC47A1

296. HMR_9643
   G00040 [cytosol] ⇌ G00040 [extracellular]

297. HMR_9731
   glycophosphatidylinositol-(GPI)-anchored-protein-precursor [cytosol] ⇌ glycophosphatidylinositol-(GPI)-anchored-protein-precursor [extracellular]

298. HMR_4312
   D-glucitol [cytosol] ⇌ D-glucitol [extracellular]
   Genes: ARCN1 or COPE or COPA or COPB1 or COPG2 or COPG1 or COPB2

299. HMR 9581
   guanidine [cytosol] ⇌ guanidine [extracellular]
   Genes: SLC22A3

300. HMR 9582
   guanidine [extracellular] + H+ [extracellular] → guanidine [cytosol] + H+ [cytosol]
   Genes: SLC47A1

301. HMR 9583
   metformin [cytosol] ⇌ metformin [extracellular]
   Genes: SLC22A2 or SLC22A1

302. HMR 9584
   H+ [extracellular] + metformin [extracellular] → H+ [cytosol] + metformin [cytosol]
   Genes: SLC47A1

303. HMR_0155
   butyrate [extracellular] ⇌ butyrate [cytosol]
   Genes: FABP3 or SLC27A1 or CD36 or SLC27A3 or FABP1 or FABP5 or SLC27A4 or FABP4

304. HMR_6012
   2-hydroxybutyrate [cytosol] + butyrate [extracellular] ⇌ 2-hydroxybutyrate [extracellular] + butyrate [cytosol]
   Genes: SLC16A6 or SLC16A3 or SLC16A1 or SLC16A4 or SLC16A5

305. HMR_6006
   2-hydroxybutyrate [cytosol] + acetoacetate [extracellular] ⇌ 2-hydroxybutyrate [extracellular] + acetoacetate [cytosol]
   Genes: SLC16A6 or SLC16A3 or SLC16A1 or SLC16A4 or SLC16A5

306. HMR_6007
   2-hydroxybutyrate [cytosol] + pyruvate [extracellular] ⇌ 2-hydroxybutyrate [extracellular] + pyruvate [cytosol]
   Genes: SLC16A6 or SLC16A3 or SLC16A1 or SLC16A4 or SLC16A5

307. HMR_6008
   2-hydroxybutyrate [cytosol] + acetate [extracellular] ⇌ 2-hydroxybutyrate [extracellular] + acetate [cytosol]
   Genes: SLC16A6 or SLC16A3 or SLC16A1 or SLC16A4 or SLC16A5

308. HMR_6009
   2-hydroxybutyrate [cytosol] + formate [extracellular] ⇌ 2-hydroxybutyrate [extracellular] + formate [cytosol]
   Genes: SLC16A6 or SLC16A3 or SLC16A1 or SLC16A4 or SLC16A5

309. HMR_6010
   2-hydroxybutyrate [cytosol] + propanoate [extracellular] ⇌ 2-hydroxybutyrate [extracellular] + propanoate [cytosol]
   Genes: SLC16A6 or SLC16A3 or SLC16A1 or SLC16A4 or SLC16A5

310. HMR_6011
   2-hydroxybutyrate [cytosol] + L-lactate [extracellular] ⇌ 2-hydroxybutyrate [extracellular] + L-lactate [cytosol]
   Genes: SLC16A6 or SLC16A3 or SLC16A1 or SLC16A4 or SLC16A5

311. HMR_6013
   2-hydroxybutyrate [cytosol] + retinoate [extracellular] ⇌ 2-hydroxybutyrate [extracellular] + retinoate [cytosol]
   Genes: SLC16A6 or SLC16A3 or SLC16A1 or SLC16A4 or SLC16A5

312. HMR_6030
   2-hydroxybutyrate [cytosol] + AKG [extracellular] ⇌ 2-hydroxybutyrate [extracellular] + AKG [cytosol]
   Genes: SLC16A6 or SLC16A3 or SLC16A1 or SLC16A4 or SLC16A5

313. HMR_6054
   (R)-3-hydroxybutanoate [cytosol] + 2-hydroxybutyrate [extracellular] ⇌ (R)-3-hydroxybutanoate [extracellular] + 2-hydroxybutyrate [cytosol]
   Genes: SLC16A6 or SLC16A3 or SLC16A1 or SLC16A4 or SLC16A5

314. HMR_5018
   (R)-3-hydroxybutanoate [extracellular] + H+ [extracellular] → (R)-3-hydroxybutanoate [cytosol] + H+ [cytosol]
   Genes: SLC16A6 or SLC16A3 or SLC16A1 or SLC16A4 or SLC16A5

315. HMR_6021
   (R)-3-hydroxybutanoate [cytosol] + pyruvate [extracellular] ⇌ (R)-3-hydroxybutanoate [extracellular] + pyruvate [cytosol]
   Genes: SLC16A6 or SLC16A3 or SLC16A1 or SLC16A4 or SLC16A5

316. HMR_6029
   (R)-3-hydroxybutanoate [cytosol] + AKG [extracellular] ⇌ (R)-3-hydroxybutanoate [extracellular] + AKG [cytosol]
   Genes: SLC16A6 or SLC16A3 or SLC16A1 or SLC16A4 or SLC16A5

317. HMR_6036
   (R)-3-hydroxybutanoate [cytosol] + acetate [extracellular] ⇌ (R)-3-hydroxybutanoate [extracellular] + acetate [cytosol]
   Genes: SLC16A6 or SLC16A3 or SLC16A1 or SLC16A4 or SLC16A5

318. HMR_6041
   (R)-3-hydroxybutanoate [cytosol] + formate [extracellular] ⇌ (R)-3-hydroxybutanoate [extracellular] + formate [cytosol]
   Genes: SLC16A6 or SLC16A3 or SLC16A1 or SLC16A4 or SLC16A5

319. HMR_6045
   (R)-3-hydroxybutanoate [cytosol] + propanoate [extracellular] ⇌ (R)-3-hydroxybutanoate [extracellular] + propanoate [cytosol]
   Genes: SLC16A6 or SLC16A3 or SLC16A1 or SLC16A4 or SLC16A5

320. HMR_6047
   (R)-3-hydroxybutanoate [cytosol] + acetoacetate [extracellular] ⇌ (R)-3-hydroxybutanoate [extracellular] + acetoacetate [cytosol]
   Genes: SLC16A6 or SLC16A3 or SLC16A1 or SLC16A4 or SLC16A5

321. HMR_6050
   (R)-3-hydroxybutanoate [cytosol] + L-lactate [extracellular] ⇌ (R)-3-hydroxybutanoate [extracellular] + L-lactate [cytosol]
   Genes: SLC16A6 or SLC16A3 or SLC16A1 or SLC16A4 or SLC16A5

322. HMR_6052
   (R)-3-hydroxybutanoate [cytosol] + butyrate [extracellular] ⇌ (R)-3-hydroxybutanoate [extracellular] + butyrate [cytosol]
   Genes: SLC16A6 or SLC16A3 or SLC16A1 or SLC16A4 or SLC16A5

323. HMR_6053
   (R)-3-hydroxybutanoate [cytosol] + retinoate [extracellular] ⇌ (R)-3-hydroxybutanoate [extracellular] + retinoate [cytosol]
   Genes: SLC16A6 or SLC16A3 or SLC16A1 or SLC16A4 or SLC16A5

324. HMR_6005
   acetoacetate [cytosol] + retinoate [extracellular] ⇌ acetoacetate [extracellular] + retinoate [cytosol]
   Genes: SLC16A6 or SLC16A3 or SLC16A1 or SLC16A4 or SLC16A5

325. HMR_4976
   acetoacetate [extracellular] + H+ [extracellular] → acetoacetate [cytosol] + H+ [cytosol]
   Genes: SLC16A6 or SLC16A3 or SLC16A1 or SLC16A4 or SLC16A5

326. HMR_6000
   acetoacetate [cytosol] + pyruvate [extracellular] ⇌ acetoacetate [extracellular] + pyruvate [cytosol]
   Genes: SLC16A6 or SLC16A3 or SLC16A1 or SLC16A4 or SLC16A5

327. HMR_6001
   acetate [cytosol] + acetoacetate [extracellular] ⇌ acetate [extracellular] + acetoacetate [cytosol]
   Genes: SLC16A6 or SLC16A3 or SLC16A1 or SLC16A4 or SLC16A5

328. HMR_4935
   acetate [extracellular] + H+ [extracellular] → acetate [cytosol] + H+ [cytosol]
   Genes: SLC16A6 or SLC16A3 or SLC16A1 or SLC16A4 or SLC16A5

329. HMR_6015
   acetate [cytosol] + pyruvate [extracellular] ⇌ acetate [extracellular] + pyruvate [cytosol]
   Genes: SLC16A6 or SLC16A3 or SLC16A1 or SLC16A4 or SLC16A5

330. HMR_6022
   acetate [extracellular] + AKG [cytosol] ⇌ acetate [cytosol] + AKG [extracellular]
   Genes: SLC16A6 or SLC16A3 or SLC16A1 or SLC16A4 or SLC16A5

331. HMR_6031
   acetate [cytosol] + formate [extracellular] ⇌ acetate [extracellular] + formate [cytosol]
   Genes: SLC16A6 or SLC16A3 or SLC16A1 or SLC16A4 or SLC16A5

332. HMR_6032
   acetate [cytosol] + propanoate [extracellular] ⇌ acetate [extracellular] + propanoate [cytosol]
   Genes: SLC16A6 or SLC16A3 or SLC16A1 or SLC16A4 or SLC16A5

333. HMR_6033
   acetate [extracellular] + L-lactate [cytosol] ⇌ acetate [cytosol] + L-lactate [extracellular]
   Genes: SLC16A6 or SLC16A3 or SLC16A1 or SLC16A4 or SLC16A5

334. HMR_6034
   acetate [cytosol] + butyrate [extracellular] ⇌ acetate [extracellular] + butyrate [cytosol]
   Genes: SLC16A6 or SLC16A3 or SLC16A1 or SLC16A4 or SLC16A5

335. HMR_6035
   acetate [cytosol] + retinoate [extracellular] ⇌ acetate [extracellular] + retinoate [cytosol]
   Genes: SLC16A6 or SLC16A3 or SLC16A1 or SLC16A4 or SLC16A5

336. HMR_6020
   pyruvate [cytosol] + retinoate [extracellular] ⇌ pyruvate [extracellular] + retinoate [cytosol]
   Genes: SLC16A6 or SLC16A3 or SLC16A1 or SLC16A4 or SLC16A5

337. HMR_4928
   H+ [extracellular] + pyruvate [extracellular] → H+ [cytosol] + pyruvate [cytosol]
   Genes: SLC16A6 or SLC16A3 or SLC16A1 or SLC16A4 or SLC16A5

338. HMR_6014
   AKG [cytosol] + pyruvate [extracellular] ⇌ AKG [extracellular] + pyruvate [cytosol]
   Genes: SLC16A6 or SLC16A3 or SLC16A1 or SLC16A4 or SLC16A5

339. HMR_4933
   AKG [extracellular] + Na+ [extracellular] → AKG [cytosol] + Na+ [cytosol]
   Genes: SLC25A19

340. HMR_6023
   AKG [cytosol] + formate [extracellular] ⇌ AKG [extracellular] + formate [cytosol]
   Genes: SLC16A6 or SLC16A3 or SLC16A1 or SLC16A4 or SLC16A5

341. HMR_5992
   AKG [extracellular] + 3 Na+ [extracellular] → AKG [cytosol] + 3 Na+ [cytosol]
   Genes: SLC13A3

342. HMR_6024
   AKG [cytosol] + propanoate [extracellular] ⇌ AKG [extracellular] + propanoate [cytosol]
   Genes: SLC16A6 or SLC16A3 or SLC16A1 or SLC16A4 or SLC16A5

343. HMR_6025
   acetoacetate [extracellular] + AKG [cytosol] ⇌ acetoacetate [cytosol] + AKG [extracellular]
   Genes: SLC16A6 or SLC16A3 or SLC16A1 or SLC16A4 or SLC16A5

344. HMR_6002
   acetoacetate [cytosol] + formate [extracellular] ⇌ acetoacetate [extracellular] + formate [cytosol]
   Genes: SLC16A6 or SLC16A3 or SLC16A1 or SLC16A4 or SLC16A5

345. HMR_6003
   acetoacetate [cytosol] + propanoate [extracellular] ⇌ acetoacetate [extracellular] + propanoate [cytosol]
   Genes: SLC16A6 or SLC16A3 or SLC16A1 or SLC16A4 or SLC16A5

346. HMR_6004
   acetoacetate [extracellular] + L-lactate [cytosol] ⇌ acetoacetate [cytosol] + L-lactate [extracellular]
   Genes: SLC16A6 or SLC16A3 or SLC16A1 or SLC16A4 or SLC16A5

347. HMR_6046
   acetoacetate [cytosol] + butyrate [extracellular] ⇌ acetoacetate [extracellular] + butyrate [cytosol]
   Genes: SLC16A6 or SLC16A3 or SLC16A1 or SLC16A4 or SLC16A5

348. HMR_6019
   butyrate [cytosol] + pyruvate [extracellular] ⇌ butyrate [extracellular] + pyruvate [cytosol]
   Genes: SLC16A6 or SLC16A3 or SLC16A1 or SLC16A4 or SLC16A5

349. HMR_6027
   AKG [cytosol] + butyrate [extracellular] ⇌ AKG [extracellular] + butyrate [cytosol]
   Genes: SLC16A6 or SLC16A3 or SLC16A1 or SLC16A4 or SLC16A5

350. HMR_6026
   AKG [cytosol] + L-lactate [extracellular] ⇌ AKG [extracellular] + L-lactate [cytosol]
   Genes: SLC16A6 or SLC16A3 or SLC16A1 or SLC16A4 or SLC16A5

351. HMR_6028
   AKG [cytosol] + retinoate [extracellular] ⇌ AKG [extracellular] + retinoate [cytosol]
   Genes: SLC16A6 or SLC16A3 or SLC16A1 or SLC16A4 or SLC16A5

352. HMR_6040
   formate [cytosol] + retinoate [extracellular] ⇌ formate [extracellular] + retinoate [cytosol]
   Genes: SLC16A6 or SLC16A3 or SLC16A1 or SLC16A4 or SLC16A5

353. HMR_6016
   formate [cytosol] + pyruvate [extracellular] ⇌ formate [extracellular] + pyruvate [cytosol]
   Genes: SLC16A6 or SLC16A3 or SLC16A1 or SLC16A4 or SLC16A5

354. HMR_6037
   formate [cytosol] + propanoate [extracellular] ⇌ formate [extracellular] + propanoate [cytosol]
   Genes: SLC16A6 or SLC16A3 or SLC16A1 or SLC16A4 or SLC16A5

355. HMR_6038
   formate [extracellular] + L-lactate [cytosol] ⇌ formate [cytosol] + L-lactate [extracellular]
   Genes: SLC16A6 or SLC16A3 or SLC16A1 or SLC16A4 or SLC16A5

356. HMR_6039
   butyrate [cytosol] + formate [extracellular] ⇌ butyrate [extracellular] + formate [cytosol]
   Genes: SLC16A6 or SLC16A3 or SLC16A1 or SLC16A4 or SLC16A5

357. HMR_6043
   butyrate [cytosol] + propanoate [extracellular] ⇌ butyrate [extracellular] + propanoate [cytosol]
   Genes: SLC16A6 or SLC16A3 or SLC16A1 or SLC16A4 or SLC16A5

358. HMR_6048
   butyrate [extracellular] + L-lactate [cytosol] ⇌ butyrate [cytosol] + L-lactate [extracellular]
   Genes: SLC16A6 or SLC16A3 or SLC16A1 or SLC16A4 or SLC16A5

359. HMR_6051
   butyrate [cytosol] + retinoate [extracellular] ⇌ butyrate [extracellular] + retinoate [cytosol]
   Genes: SLC16A6 or SLC16A3 or SLC16A1 or SLC16A4 or SLC16A5

360. HMR_6044
   propanoate [cytosol] + retinoate [extracellular] ⇌ propanoate [extracellular] + retinoate [cytosol]
   Genes: SLC16A6 or SLC16A3 or SLC16A1 or SLC16A4 or SLC16A5

361. HMR_6017
   propanoate [cytosol] + pyruvate [extracellular] ⇌ propanoate [extracellular] + pyruvate [cytosol]
   Genes: SLC16A6 or SLC16A3 or SLC16A1 or SLC16A4 or SLC16A5

362. HMR_6042
   L-lactate [cytosol] + propanoate [extracellular] ⇌ L-lactate [extracellular] + propanoate [cytosol]
   Genes: SLC16A6 or SLC16A3 or SLC16A1 or SLC16A4 or SLC16A5

363. HMR_5998
   H+ [extracellular] + L-lactate [extracellular] → H+ [cytosol] + L-lactate [cytosol]
   Genes: SLC16A6 or SLC16A3 or SLC16A1 or SLC16A4 or SLC16A5

364. HMR_6018
   L-lactate [cytosol] + pyruvate [extracellular] ⇌ L-lactate [extracellular] + pyruvate [cytosol]
   Genes: SLC16A6 or SLC16A3 or SLC16A1 or SLC16A4 or SLC16A5

365. HMR_6049
   L-lactate [cytosol] + retinoate [extracellular] ⇌ L-lactate [extracellular] + retinoate [cytosol]
   Genes: SLC16A6 or SLC16A3 or SLC16A1 or SLC16A4 or SLC16A5

366. HMR_8670
   2 chloride [extracellular] + formate [cytosol] → 2 chloride [cytosol] + formate [extracellular]
   Genes: SLC26A6

367. HMR_5990
   chloride [cytosol] + K+ [cytosol] → chloride [extracellular] + K+ [extracellular]
   Genes: SLC12A7 or SLC12A4 or SLC12A6

368. HMR_4956
   2 chloride [extracellular] + K+ [extracellular] + Na+ [extracellular] → 2 chloride [cytosol] + K+ [cytosol] + Na+ [cytosol]
   Genes: SLC12A2

369. HMR_5454
   chloride [extracellular] + 2 Na+ [extracellular] + taurine [extracellular] → chloride [cytosol] + 2 Na+ [cytosol] + taurine [cytosol]
   Genes: SLC6A6

370. HMR_5455
   chloride [extracellular] + glycine [extracellular] + 2 Na+ [extracellular] → chloride [cytosol] + glycine [cytosol] + 2 Na+ [cytosol]
   Genes: SLC6A14 or SLC6A9

371. HMR_5458
   alanine [cytosol] + glycine [extracellular] ⇌ alanine [extracellular] + glycine [cytosol]
   Genes: SLC7A5 or SLC3A2

372. HMR_5077
   alanine [extracellular] → alanine [cytosol]
   Genes: SLC7A2 or SLC7A5 or SLC36A1 or SLC7A1 or SLC43A1 or SLC7A7 or SLC43A2 or SLC3A2

373. HMR_5473
   alanine [cytosol] + glutamine [extracellular] ⇌ alanine [extracellular] + glutamine [cytosol]
   Genes: SLC7A5 or SLC3A2

374. HMR_5305
   alanine [extracellular] + Na+ [extracellular] → alanine [cytosol] + Na+ [cytosol]
   Genes: SLC7A2 or SLC6A14 or SLC1A5 or SLC38A1 or SLC1A4 or SLC38A2 or SLC7A1

375. HMR_5474
   alanine [cytosol] + serine [extracellular] ⇌ alanine [extracellular] + serine [cytosol]
   Genes: SLC7A5

376. HMR_5307
   alanine [extracellular] + H+ [cytosol] + 2 Na+ [extracellular] → alanine [cytosol] + H+ [extracellular] + 2 Na+ [cytosol]
   Genes: SLC38A5

377. HMR_5475
   alanine [cytosol] + methionine [extracellular] ⇌ alanine [extracellular] + methionine [cytosol]
   Genes: SLC7A5

378. HMR_5476
   alanine [cytosol] + tryptophan [extracellular] ⇌ alanine [extracellular] + tryptophan [cytosol]
   Genes: SLC7A5

379. HMR_5477
   alanine [cytosol] + phenylalanine [extracellular] ⇌ alanine [extracellular] + phenylalanine [cytosol]
   Genes: SLC7A5

380. HMR_5478
   alanine [cytosol] + tyrosine [extracellular] ⇌ alanine [extracellular] + tyrosine [cytosol]
   Genes: SLC7A5

381. HMR_5479
   alanine [cytosol] + cysteine [extracellular] ⇌ alanine [extracellular] + cysteine [cytosol]
   Genes: SLC7A5

382. HMR_5480
   alanine [cytosol] + leucine [extracellular] ⇌ alanine [extracellular] + leucine [cytosol]
   Genes: SLC7A5

383. HMR_5481
   alanine [cytosol] + proline [extracellular] ⇌ alanine [extracellular] + proline [cytosol]
   Genes: SLC7A5

384. HMR_5482
   alanine [cytosol] + asparagine [extracellular] ⇌ alanine [extracellular] + asparagine [cytosol]
   Genes: SLC7A5

385. HMR_5483
   alanine [cytosol] + valine [extracellular] ⇌ alanine [extracellular] + valine [cytosol]
   Genes: SLC7A5

386. HMR_5484
   alanine [cytosol] + threonine [extracellular] ⇌ alanine [extracellular] + threonine [cytosol]
   Genes: SLC7A5

387. HMR_5485
   alanine [cytosol] + homoserine [extracellular] ⇌ alanine [extracellular] + homoserine [cytosol]
   Genes: SLC7A5

388. HMR_5486
   alanine [cytosol] + isoleucine [extracellular] ⇌ alanine [extracellular] + isoleucine [cytosol]
   Genes: SLC7A5

389. HMR_5602
   alanine [extracellular] + glycine [cytosol] + Na+ [extracellular] → alanine [cytosol] + glycine [extracellular] + Na+ [cytosol]
   Genes: SLC7A6 or SLC7A5

390. HMR_5587
   alanine [cytosol] + glycine [extracellular] + Na+ [extracellular] → alanine [extracellular] + glycine [cytosol] + Na+ [cytosol]
   Genes: SLC7A6 or SLC7A5

391. HMR_5603
   alanine [extracellular] + glutamine [cytosol] + Na+ [extracellular] → alanine [cytosol] + glutamine [extracellular] + Na+ [cytosol]
   Genes: SLC7A6 or SLC1A5

392. HMR_5618
   alanine [cytosol] + glutamine [extracellular] + Na+ [extracellular] → alanine [extracellular] + glutamine [cytosol] + Na+ [cytosol]
   Genes: SLC7A6 or SLC1A5

393. HMR_5604
   alanine [extracellular] + Na+ [extracellular] + serine [cytosol] → alanine [cytosol] + Na+ [cytosol] + serine [extracellular]
   Genes: SLC7A6 or SLC1A5 or SLC1A4

394. HMR_5633
   alanine [cytosol] + Na+ [extracellular] + serine [extracellular] → alanine [extracellular] + Na+ [cytosol] + serine [cytosol]
   Genes: SLC7A6 or SLC1A5 or SLC1A4

395. HMR_5605
   alanine [extracellular] + methionine [cytosol] + Na+ [extracellular] → alanine [cytosol] + methionine [extracellular] + Na+ [cytosol]
   Genes: SLC7A6 or SLC7A5

396. HMR_5648
   alanine [cytosol] + methionine [extracellular] + Na+ [extracellular] → alanine [extracellular] + methionine [cytosol] + Na+ [cytosol]
   Genes: SLC7A6 or SLC7A5

397. HMR_5606
   alanine [extracellular] + Na+ [extracellular] + tryptophan [cytosol] → alanine [cytosol] + Na+ [cytosol] + tryptophan [extracellular]
   Genes: SLC7A6 or SLC7A5

398. HMR_5663
   alanine [cytosol] + Na+ [extracellular] + tryptophan [extracellular] → alanine [extracellular] + Na+ [cytosol] + tryptophan [cytosol]
   Genes: SLC7A6 or SLC7A5

399. HMR_5607
   alanine [extracellular] + Na+ [extracellular] + phenylalanine [cytosol] → alanine [cytosol] + Na+ [cytosol] + phenylalanine [extracellular]
   Genes: SLC7A6 or SLC7A5

400. HMR_5678
   alanine [cytosol] + Na+ [extracellular] + phenylalanine [extracellular] → alanine [extracellular] + Na+ [cytosol] + phenylalanine [cytosol]
   Genes: SLC7A6

401. HMR_5608
   alanine [extracellular] + Na+ [extracellular] + tyrosine [cytosol] → alanine [cytosol] + Na+ [cytosol] + tyrosine [extracellular]
   Genes: SLC7A6 or SLC7A5

402. HMR_5693
   alanine [cytosol] + Na+ [extracellular] + tyrosine [extracellular] → alanine [extracellular] + Na+ [cytosol] + tyrosine [cytosol]
   Genes: SLC7A6

403. HMR_5609
   alanine [extracellular] + cysteine [cytosol] + Na+ [extracellular] → alanine [cytosol] + cysteine [extracellular] + Na+ [cytosol]
   Genes: SLC7A6 or SLC1A5 or SLC1A4

404. HMR_5708
   alanine [cytosol] + cysteine [extracellular] + Na+ [extracellular] → alanine [extracellular] + cysteine [cytosol] + Na+ [cytosol]
   Genes: SLC7A6 or SLC1A5 or SLC1A4

405. HMR_5610
   alanine [extracellular] + leucine [cytosol] + Na+ [extracellular] → alanine [cytosol] + leucine [extracellular] + Na+ [cytosol]
   Genes: SLC7A6 or SLC7A5

406. HMR_5723
   alanine [cytosol] + leucine [extracellular] + Na+ [extracellular] → alanine [extracellular] + leucine [cytosol] + Na+ [cytosol]
   Genes: SLC7A6

407. HMR_5611
   alanine [extracellular] + Na+ [extracellular] + proline [cytosol] → alanine [cytosol] + Na+ [cytosol] + proline [extracellular]
   Genes: SLC7A6 or SLC7A5

408. HMR_5738
   alanine [cytosol] + Na+ [extracellular] + proline [extracellular] → alanine [extracellular] + Na+ [cytosol] + proline [cytosol]
   Genes: SLC7A6

409. HMR_5612
   alanine [extracellular] + asparagine [cytosol] + Na+ [extracellular] → alanine [cytosol] + asparagine [extracellular] + Na+ [cytosol]
   Genes: SLC7A6 or SLC1A5

410. HMR_5753
   alanine [cytosol] + asparagine [extracellular] + Na+ [extracellular] → alanine [extracellular] + asparagine [cytosol] + Na+ [cytosol]
   Genes: SLC7A6 or SLC1A5

411. HMR_5613
   alanine [extracellular] + Na+ [extracellular] + valine [cytosol] → alanine [cytosol] + Na+ [cytosol] + valine [extracellular]
   Genes: SLC7A6 or SLC7A5

412. HMR_5768
   alanine [cytosol] + Na+ [extracellular] + valine [extracellular] → alanine [extracellular] + Na+ [cytosol] + valine [cytosol]
   Genes: SLC7A6

413. HMR_5614
   alanine [extracellular] + Na+ [extracellular] + threonine [cytosol] → alanine [cytosol] + Na+ [cytosol] + threonine [extracellular]
   Genes: SLC7A6 or SLC1A5 or SLC1A4

414. HMR_5783
   alanine [cytosol] + Na+ [extracellular] + threonine [extracellular] → alanine [extracellular] + Na+ [cytosol] + threonine [cytosol]
   Genes: SLC7A6 or SLC1A5 or SLC1A4

415. HMR_5615
   alanine [extracellular] + homoserine [cytosol] + Na+ [extracellular] → alanine [cytosol] + homoserine [extracellular] + Na+ [cytosol]
   Genes: SLC7A6 or SLC7A5

416. HMR_5798
   alanine [cytosol] + homoserine [extracellular] + Na+ [extracellular] → alanine [extracellular] + homoserine [cytosol] + Na+ [cytosol]
   Genes: SLC7A6

417. HMR_5616
   alanine [extracellular] + isoleucine [cytosol] + Na+ [extracellular] → alanine [cytosol] + isoleucine [extracellular] + Na+ [cytosol]
   Genes: SLC7A6 or SLC7A5

418. HMR_5813
   alanine [cytosol] + isoleucine [extracellular] + Na+ [extracellular] → alanine [extracellular] + isoleucine [cytosol] + Na+ [cytosol]
   Genes: SLC7A6

419. HMR_5832
   alanine [extracellular] + lysine [cytosol] + Na+ [extracellular] → alanine [cytosol] + lysine [extracellular] + Na+ [cytosol]
   Genes: SLC7A6

420. HMR_5908
   alanine [cytosol] + lysine [extracellular] → alanine [extracellular] + lysine [cytosol]
   Genes: SLC7A9 or SLC7A6

421. HMR_5833
   alanine [extracellular] + arginine [cytosol] + Na+ [extracellular] → alanine [cytosol] + arginine [extracellular] + Na+ [cytosol]
   Genes: SLC7A6

422. HMR_5924
   alanine [cytosol] + arginine [extracellular] → alanine [extracellular] + arginine [cytosol]
   Genes: SLC7A9 or SLC7A6

423. HMR_5834
   alanine [extracellular] + Na+ [extracellular] + ornithine [cytosol] → alanine [cytosol] + Na+ [cytosol] + ornithine [extracellular]
   Genes: SLC7A6

424. HMR_5940
   alanine [cytosol] + ornithine [extracellular] → alanine [extracellular] + ornithine [cytosol]
   Genes: SLC7A9 or SLC7A6

425. HMR_5835
   alanine [extracellular] + histidine [cytosol] + Na+ [extracellular] → alanine [cytosol] + histidine [extracellular] + Na+ [cytosol]
   Genes: SLC7A6

426. HMR_5956
   alanine [cytosol] + histidine [extracellular] → alanine [extracellular] + histidine [cytosol]
   Genes: SLC7A9 or SLC7A6

427. HMR_5836
   alanine [extracellular] + citrulline [cytosol] + Na+ [extracellular] → alanine [cytosol] + citrulline [extracellular] + Na+ [cytosol]
   Genes: SLC7A6

428. HMR_5972
   alanine [cytosol] + citrulline [extracellular] → alanine [extracellular] + citrulline [cytosol]
   Genes: SLC7A9 or SLC7A6

429. HMR_6372
   alanine [extracellular] + H+ [extracellular] → alanine [cytosol] + H+ [cytosol]
   Genes: SLC36A1 or SLC36A4

430. HMR_9591
   alanine [extracellular] + chloride [extracellular] + 2 Na+ [extracellular] → alanine [cytosol] + chloride [cytosol] + 2 Na+ [cytosol]
   Genes: SLC6A14 or SLC6A9

431. HMR 9605
   alanine [extracellular] + H+ [cytosol] + Na+ [extracellular] → alanine [cytosol] + H+ [extracellular] + Na+ [cytosol]
   Genes: SLC38A5

432. HMR_4849
   citrulline [cytosol] ⇌ citrulline [extracellular]
   Genes: SLC7A2

433. HMR_5581
   citrulline [cytosol] + lysine [extracellular] ⇌ citrulline [extracellular] + lysine [cytosol]
   Genes: SLC7A6 or SLC7A5

434. HMR_5584
   arginine [cytosol] + citrulline [extracellular] ⇌ arginine [extracellular] + citrulline [cytosol]
   Genes: SLC7A6 or SLC7A5

435. HMR_5068
   arginine [extracellular] → arginine [cytosol]
   Genes: SLC7A2 or SLC7A1

436. HMR_5578
   arginine [cytosol] + lysine [extracellular] ⇌ arginine [extracellular] + lysine [cytosol]
   Genes: SLC7A6 or SLC7A5 or SLC3A2

437. HMR_5582
   arginine [cytosol] + ornithine [extracellular] ⇌ arginine [extracellular] + ornithine [cytosol]
   Genes: SLC7A6 or SLC7A5

438. HMR_5583
   arginine [cytosol] + histidine [extracellular] ⇌ arginine [extracellular] + histidine [cytosol]
   Genes: SLC7A6 or SLC7A5

Subsystem: Transport, extracellular